Cell Envelope Biosynthesis in Achromobacter xylosoxidans
Subsystem of Achromobacter xylosoxidans GCA_013282235.1 (cristalzucsd/Achromobacter_xylosoxidans), a genome-scale metabolic model of Achromobacter xylosoxidans. It holds 113 reactions and 67 genes.
The model file names no subsystems; reactions are grouped by the subsystem or pathway that their identifiers have in BiGG, VMH, KEGG or MetaCyc, so a group may be only a fragment of its pathway.

1. Phosphoglucosamine mutase (PGAMT), EC 5.4.2.10
   D-Glucosamine 1-phosphate <-> D-Glucosamine 6-phosphate  (cytoplasm)
   Genes: G_QKI69382__46__1 [QKI69382.1]
   Rhea 23427, 23425; KEGG R02060; MetaNetX MNXR102526

2. UTP-glucose-1-phosphate uridylyltransferase (irreversible) (GALUi), EC 2.7.7.9, 2.7.7.64
   H+ + UTP + D-Glucose 1-phosphate -> Diphosphate + UDPglucose  (cytoplasm)
   Genes: G_QKI71562__46__1 [QKI71562.1]
   Rhea 19889, 19892; KEGG R00289; MetaNetX MNXR143121

3. UDPglucose 6-dehydrogenase (UDPGD), EC 1.1.1.22
   2 NAD+ + UDPglucose + H2O -> 3 H+ + 2 NADH + UDP-D-glucuronate  (cytoplasm)
   Genes: G_QKI70813__46__1 [QKI70813.1] or G_QKI72999__46__1 [QKI72999.1]
   Rhea 23598, 23599; KEGG R00286; MetaNetX MNXR141783

4. Undecaprenyl-phosphate glucose phosphotransferase (UDPGPT)
   UDPglucose + Undecaprenyl phosphate <-> Undecaprenol-diphosphate-glucose + UMP  (cytoplasm)
   Genes: G_QKI68983__46__1 [QKI68983.1]

5. Glucosamine-1-phosphate N-acetyltransferase (G1PACT), EC 2.3.1.4, 2.3.1.157
   D-Glucosamine 1-phosphate + Acetyl-CoA -> H+ + N-Acetyl-D-glucosamine 1-phosphate + CoA  (cytoplasm)
   Genes: G_QKI70811__46__1 [QKI70811.1]
   MetaNetX MNXR99841

6. UDP-N-acetylglucosamine diphosphorylase (UAGDP), EC 2.7.7.23
   H+ + N-Acetyl-D-glucosamine 1-phosphate + UTP -> Diphosphate + UDP-N-acetyl-D-glucosamine  (cytoplasm)
   Genes: G_QKI70811__46__1 [QKI70811.1]
   MetaNetX MNXR105033

7. UDP-N-acetylglucosamine 1-carboxyvinyltransferase (UAGCVT), EC 2.5.1.7
   Phosphoenolpyruvate + UDP-N-acetyl-D-glucosamine -> Phosphate + UDP-N-acetyl-3-O-(1-carboxyvinyl)-D-glucosamine  (cytoplasm)
   Genes: G_QKI68368__46__1 [QKI68368.1] or G_QKI70770__46__1 [QKI70770.1]
   Rhea 18681, 18682; KEGG R00660; MetaNetX MNXR105032

8. UDP-N-acetylenolpyruvoylglucosamine reductase (UAPGR), EC 1.3.1.98
   H+ + UDP-N-acetyl-3-O-(1-carboxyvinyl)-D-glucosamine + NADPH -> UDP-N-acetylmuramate + NADP+  (cytoplasm)
   Genes: G_QKI71592__46__1 [QKI71592.1]
   Rhea 12251, 12250; KEGG R03192; MetaNetX MNXR141027

9. UDP-N-acetylmuramoyl-L-alanine synthetase (UAMAS), EC 6.3.2.8
   UDP-N-acetylmuramate + ATP + L-Alanine -> H+ + ADP + Phosphate + UDP-N-acetylmuramoyl-L-alanine  (cytoplasm)
   Genes: G_QKI71356__46__1 [QKI71356.1]
   Rhea 23372, 23374; KEGG R03193; MetaNetX MNXR141024

10. UDP-N-acetylmuramoyl-L-alanyl-D-glutamate synthetase (UAMAGS), EC 6.3.2.9
   ATP + UDP-N-acetylmuramoyl-L-alanine + D-Glutamate -> H+ + ADP + Phosphate + UDP-N-acetylmuramoyl-L-alanyl-D-glutamate  (cytoplasm)
   Genes: G_QKI71353__46__1 [QKI71353.1]
   Rhea 16430, 16429; KEGG R02783; MetaNetX MNXR105038

11. UDP-N-acetylmuramoyl-L-alanyl-D-glutamyl-meso-2,6-diaminopimelate synthetase (UAAGDS), EC 6.3.2.13
   ATP + Meso-2,6-Diaminoheptanedioate + UDP-N-acetylmuramoyl-L-alanyl-D-glutamate -> H+ + ADP + Phosphate + UDP-N-acetylmuramoyl-L-alanyl-D-gamma-glutamyl-meso-2,6-diaminopimelate  (cytoplasm)
   Genes: G_QKI71351__46__1 [QKI71351.1]
   MetaNetX MNXR105013

12. UDP-N-acetylmuramoyl-L-alanyl-D-glutamyl-meso-2,6-diaminopimeloyl-D-alanyl-D-alanine synthetase (UGMDDS), EC 6.3.2.10
   ATP + UDP-N-acetylmuramoyl-L-alanyl-D-gamma-glutamyl-meso-2,6-diaminopimelate + D-Alanyl-D-alanine -> H+ + ADP + Phosphate + UDP-N-acetylmuramoyl-L-alanyl-D-glutamyl-meso-2,6-diaminopimeloyl-D-alanyl-D-alanine  (cytoplasm)
   Genes: G_QKI71351__46__1 [QKI71351.1]
   MetaNetX MNXR105094

13. Phospho-N-acetylmuramoyl-pentapeptide-transferase (meso-2,6-diaminopimelate) (PAPPT3), EC 2.7.8.13
   UDP-N-acetylmuramoyl-L-alanyl-D-glutamyl-meso-2,6-diaminopimeloyl-D-alanyl-D-alanine + Undecaprenyl phosphate -> UMP + Undecaprenyl-diphospho-N-acetylmuramoyl-L-alanyl-D-glutamyl-meso-2,6-diaminopimeloyl-D-alanyl-D-alanine  (cytoplasm)
   Genes: G_QKI71352__46__1 [QKI71352.1]
   MetaNetX MNXR102373

14. UDP-N-acetylglucosamine-N-acetylmuramyl-(pentapeptide)pyrophosphoryl-undecaprenol N-acetylglucosamine transferase (UAGPT3), EC 2.4.1.227
   Undecaprenyl-diphospho-N-acetylmuramoyl-L-alanyl-D-glutamyl-meso-2,6-diaminopimeloyl-D-alanyl-D-alanine + UDP-N-acetyl-D-glucosamine -> H+ + Undecaprenyl-diphospho-N-acetylmuramoyl-(N-acetylglucosamine)-L-ala-D-glu-meso-2,6-diaminopimeloyl-D-ala-D-ala + UDP  (cytoplasm)
   Genes: G_QKI71355__46__1 [QKI71355.1]
   Rhea 31228, 31227; KEGG R05032, R06174; MetaNetX MNXR139325

15. UDP-N-acetylglucosamine:undecaprenylphosphate N-acetylglucosamine -1-phosphate transferase (ACGAMT)
   UDP-N-acetyl-D-glucosamine + Undecaprenyl phosphate -> UMP + Undecaprenyl diphospho N-acetyl-glucosamine  (cytoplasm)
   Genes: G_QKI69907__46__1 [QKI69907.1]
   MetaNetX MNXR95251

16. UDP-N-acetylglucosamine 2-epimerase (UAG2E), EC 5.1.3.14
   UDP-N-acetyl-D-glucosamine <-> UDP-N-acetyl-D-mannosamine  (cytoplasm)
   Genes: G_QKI71956__46__1 [QKI71956.1]
   Rhea 17214, 17215; KEGG R00420; MetaNetX MNXR141025

17. UDP-N-acetyl-D-mannosamine oxidoreductase (UACMAMO), EC 1.1.1.336
   2 NAD+ + UDP-N-acetyl-D-mannosamine + H2O -> 3 H+ + UDP-N-acetyl-D-mannosaminouronate + 2 NADH  (cytoplasm)
   Genes: G_QKI69906__46__1 [QKI69906.1]
   Rhea 25782, 25780; KEGG R03317; MetaNetX MNXR141283

18. Mannose-1-phosphate guanylyltransferase (GDP) (MAN1PT2), EC 2.7.7.22
   H+ + D-Mannose 1-phosphate + GDP -> Phosphate + GDP-D-mannose  (cytoplasm)
   Genes: G_QKI68984__46__1 [QKI68984.1]
   Rhea 12906, 12908; KEGG R00883; MetaNetX MNXR101376

19. GDP-D-mannose dehydratase (GMAND), EC 4.2.1.47
   GDP-D-mannose -> H2O + GDP-4-dehydro-6-deoxy-D-mannose  (cytoplasm)
   Genes: G_QKI68985__46__1 [QKI68985.1]
   Rhea 23823, 23822; KEGG R00888; MetaNetX MNXR100377

20. GDP-4-dehydro-6-deoxy-D-mannose epimerase (GDMANE), EC 5
   GDP-4-dehydro-6-deoxy-D-mannose -> GDP-4-oxo-L-fucose  (cytoplasm)
   Genes: G_QKI68986__46__1 [QKI68986.1]
   MetaNetX MNXR100087

21. GDP-4-oxo-L-fucose reductase (GOFUCR), EC 1.1.1.271
   H+ + GDP-4-oxo-L-fucose + NADPH -> NADP+ + GDP-L-fucose  (cytoplasm)
   Genes: G_QKI68986__46__1 [QKI68986.1]
   MetaNetX MNXR100393

22. GDP-mannose mannosyl hydrolase (GDPMNH)
   GDP-D-mannose + H2O -> H+ + GDP + D-Mannose  (cytoplasm)
   Genes: G_QKI73561__46__1 [QKI73561.1]
   Rhea 28102, 28104; MetaNetX MNXR100091

23. Myo-inositol 1-phosphatase (MI1PP), EC 3.1.3.25
   1D-myo-Inositol 1-phosphate + H2O -> Phosphate + Myo-Inositol  (cytoplasm)
   Genes: G_QKI71376__46__1 [QKI71376.1] or G_QKI69098__46__1 [QKI69098.1]
   Rhea 27670, 27671; KEGG R01185; MetaNetX MNXR101570

24. Fatty-acid-CoA ligase (hexadecanoate transport via vectoral Co-A coupling) (FACOAL160t2pp)
   Hexadecanoate (n-C16:0) [periplasm] + H+ [periplasm] + ATP [cytoplasm] + CoA [cytoplasm] -> H+ [cytoplasm] + Diphosphate [cytoplasm] + Palmitoyl-CoA (n-C16:0CoA) [cytoplasm] + AMP [cytoplasm]
   Genes: G_QKI71375__46__1 [QKI71375.1] or G_QKI71440__46__1 [QKI71440.1] or G_QKI71519__46__1 [QKI71519.1] or G_QKI72584__46__1 [QKI72584.1] or G_QKI72596__46__1 [QKI72596.1] or G_QKI73258__46__1 [QKI73258.1] or G_QKI73171__46__1 [QKI73171.1] or G_QKI68214__46__1 [QKI68214.1] or G_QKI68479__46__1 [QKI68479.1] or G_QKI68741__46__1 [QKI68741.1] or G_QKI73551__46__1 [QKI73551.1] or G_QKI69006__46__1 [QKI69006.1] or G_QKI69284__46__1 [QKI69284.1] or G_QKI69284__46__1 [QKI69284.1] or G_QKI69423__46__1 [QKI69423.1] or G_QKI70168__46__1 [QKI70168.1] or G_QKI70311__46__1 [QKI70311.1]
   Rhea 51716, 51719; MetaNetX MNXR99155

25. Fatty-acid-CoA thioesterase (hexadecanoate) (FACOAE160), EC 3.1.2.22, 3.1.2.2
   Palmitoyl-CoA (n-C16:0CoA) + H2O -> H+ + Hexadecanoate (n-C16:0) + CoA  (cytoplasm)
   Genes: G_QKI70892__46__1 [QKI70892.1]
   Rhea 16648, 16645; KEGG R01274; MetaNetX MNXR99131

26. Acyl-[acyl-carrier-protein] synthetase  (n-C16:0) (AACPS3), EC 6.2.1.20
   ATP + Hexadecanoate (n-C16:0) + Acyl carrier protein -> Diphosphate + AMP + Palmitoyl-ACP (n-C16:0ACP)  (cytoplasm)
   Genes: G_QKI73764__46__1 [QKI73764.1]
   MetaNetX MNXR95142

27. 3-oxoacyl-[acyl-carrier-protein] synthase (n-C18:0) (3OAS180), EC 2.3.1.41
   H+ + Malonyl-[acyl-carrier protein] + Palmitoyl-ACP (n-C16:0ACP) -> 3-Oxooctadecanoyl-[acyl-carrier protein] + CO2 + Acyl carrier protein  (cytoplasm)
   Genes: G_QKI72446__46__1 [QKI72446.1] or G_QKI72449__46__1 [QKI72449.1] or G_QKI70437__46__1 [QKI70437.1]
   MetaNetX MNXR94961

28. 3-oxoacyl-[acyl-carrier-protein] reductase (n-C18:0) (3OAR180), EC 1.1.1.100
   H+ + NADPH + 3-Oxooctadecanoyl-[acyl-carrier protein] <-> (R)-3-Hydroxyoctadecanoyl-[acyl-carrier protein] + NADP+  (cytoplasm)
   Genes: G_QKI71824__46__1 [QKI71824.1] or G_QKI72447__46__1 [QKI72447.1]
   MetaNetX MNXR94948

29. 3-hydroxyacyl-[acyl-carrier-protein] dehydratase (n-C18:0) (3HAD180), EC 4.2.1.61, 4.2.1.-, 2.3.1.-
   (R)-3-Hydroxyoctadecanoyl-[acyl-carrier protein] -> Trans-octadec-2-enoyl-[acyl-carrier protein] + H2O  (cytoplasm)
   Genes: G_QKI72790__46__1 [QKI72790.1]
   KEGG R07764; MetaNetX MNXR94883

30. Enoyl-[acyl-carrier-protein] reductase (NADH) (n-C18:0) (EAR180x), EC 1.3.1.9
   H+ + Trans-octadec-2-enoyl-[acyl-carrier protein] + NADH -> NAD+ + Octadecanoyl-ACP (n-C18:0ACP)  (cytoplasm)
   Genes: G_QKI71274__46__1 [QKI71274.1] or G_QKI72936__46__1 [QKI72936.1] or G_QKI69501__46__1 [QKI69501.1]
   MetaNetX MNXR97859

31. Enoyl-[acyl-carrier-protein] reductase (NADPH) (n-C18:0) (EAR180y), EC 1.3.1.10
   H+ + Trans-octadec-2-enoyl-[acyl-carrier protein] + NADPH -> NADP+ + Octadecanoyl-ACP (n-C18:0ACP)  (cytoplasm)
   Genes: G_QKI69312__46__1 [QKI69312.1] or G_QKI73595__46__1 [QKI73595.1]
   MetaNetX MNXR97860

32. Acyl-[acyl-carrier-protein] synthetase (n-C14:0) (AACPS1), EC 6.2.1.20
   ATP + Tetradecanoate (n-C14:0) + Acyl carrier protein -> Diphosphate + AMP + Myristoyl-ACP (n-C14:0ACP)  (cytoplasm)
   Genes: G_QKI73764__46__1 [QKI73764.1]
   MetaNetX MNXR95138

33. 3-oxoacyl-[acyl-carrier-protein] synthase (n-C16:0) (3OAS160), EC 2.3.1.86
   H+ + Malonyl-[acyl-carrier protein] + Myristoyl-ACP (n-C14:0ACP) -> 3-Oxohexadecanoyl-[acyl-carrier protein] + CO2 + Acyl carrier protein  (cytoplasm)
   Genes: G_QKI71825__46__1 [QKI71825.1]
   MetaNetX MNXR94959

34. 3-oxoacyl-[acyl-carrier-protein] reductase (n-C16:0) (3OAR160), EC 2.3.1.86, 2.3.1.-, 2.3.1.85, 1.1.1.100
   H+ + NADPH + 3-Oxohexadecanoyl-[acyl-carrier protein] <-> NADP+ + R-3-hydroxypalmitoyl-[acyl-carrier protein]  (cytoplasm)
   Genes: G_QKI71824__46__1 [QKI71824.1]
   KEGG R04543; MetaNetX MNXR94946

35. 3-hydroxyacyl-[acyl-carrier-protein] dehydratase (n-C16:0) (3HAD160), EC 2.3.1.85, 2.3.1.86, 4.2.1.61, 4.2.1.59, 2.3.1.-
   R-3-hydroxypalmitoyl-[acyl-carrier protein] -> Trans-Hexadec-2-enoyl-[acyl-carrier protein] + H2O  (cytoplasm)
   Genes: G_QKI72448__46__1 [QKI72448.1] or G_QKI72790__46__1 [QKI72790.1]
   KEGG R04544; MetaNetX MNXR94881

36. Enoyl-[acyl-carrier-protein] reductase (NADPH) (n-C16:0) (EAR160y), EC 1.3.1.10
   H+ + Trans-Hexadec-2-enoyl-[acyl-carrier protein] + NADPH -> NADP+ + Palmitoyl-ACP (n-C16:0ACP)  (cytoplasm)
   Genes: G_QKI69501__46__1 [QKI69501.1]
   MetaNetX MNXR97856

37. Enoyl-[acyl-carrier-protein] reductase (NADH) (n-C16:0) (EAR160x), EC 1.3.1.9
   H+ + Trans-Hexadec-2-enoyl-[acyl-carrier protein] + NADH -> NAD+ + Palmitoyl-ACP (n-C16:0ACP)  (cytoplasm)
   Genes: G_QKI71274__46__1 [QKI71274.1] or G_QKI72936__46__1 [QKI72936.1] or G_QKI69501__46__1 [QKI69501.1]
   MetaNetX MNXR97855

38. Acyl-[acyl-carrier-protein] synthetase  (n-C14:1) (AACPS2), EC 6.2.1.20
   ATP + Tetradecenoate (n-C14:1) + Acyl carrier protein -> Cis-tetradec-7-enoyl-[acyl-carrier protein] (n-C14:1) + Diphosphate + AMP  (cytoplasm)
   Genes: G_QKI73764__46__1 [QKI73764.1]
   MetaNetX MNXR95141

39. 3-oxoacyl-[acyl-carrier-protein] synthase (n-C16:1) (3OAS161), EC 2.3.1.41
   H+ + Cis-tetradec-7-enoyl-[acyl-carrier protein] (n-C14:1) + Malonyl-[acyl-carrier protein] -> 3-oxo-cis-palm-9-eoyl-[acyl-carrier protein] + CO2 + Acyl carrier protein  (cytoplasm)
   Genes: G_QKI72446__46__1 [QKI72446.1] or G_QKI72449__46__1 [QKI72449.1] or G_QKI70437__46__1 [QKI70437.1]
   MetaNetX MNXR94960

40. 3-oxoacyl-[acyl-carrier-protein] reductase (n-C16:1) (3OAR161), EC 1.1.1.100
   H+ + 3-oxo-cis-palm-9-eoyl-[acyl-carrier protein] + NADPH -> (R)-3-hydroxy-cis-palm-9-eoyl-[acyl-carrier protein] + NADP+  (cytoplasm)
   Genes: G_QKI71824__46__1 [QKI71824.1] or G_QKI72447__46__1 [QKI72447.1]
   MetaNetX MNXR94947

41. 3-hydroxyacyl-[acyl-carrier-protein] dehydratase (n-C16:1) (3HAD161), EC 4.2.1.61
   (R)-3-hydroxy-cis-palm-9-eoyl-[acyl-carrier protein] -> Trans-3-cis-9-palmitoleoyl-[acyl-carrier protein] + H2O  (cytoplasm)
   Genes: G_QKI72790__46__1 [QKI72790.1]
   MetaNetX MNXR94882

42. Enoyl-[acyl-carrier-protein] reductase (NADH) (n-C16:1) (EAR161x), EC 1.3.1.9
   H+ + Trans-3-cis-9-palmitoleoyl-[acyl-carrier protein] + NADH -> NAD+ + Cis-hexadec-9-enoyl-[acyl-carrier protein] (n-C16:1)  (cytoplasm)
   Genes: G_QKI71274__46__1 [QKI71274.1] or G_QKI72936__46__1 [QKI72936.1] or G_QKI69501__46__1 [QKI69501.1]
   MetaNetX MNXR97857

43. 3-oxoacyl-[acyl-carrier-protein] synthase (n-C18:1) (3OAS181), EC 2.3.1.179
   H+ + Cis-hexadec-9-enoyl-[acyl-carrier protein] (n-C16:1) + Malonyl-[acyl-carrier protein] -> 3-oxo-cis-vacc-11-enoyl-[acyl-carrier protein] + CO2 + Acyl carrier protein  (cytoplasm)
   Genes: G_QKI71825__46__1 [QKI71825.1] or G_QKI73419__46__1 [QKI73419.1]
   MetaNetX MNXR94962

44. 3-oxoacyl-[acyl-carrier-protein] reductase (n-C18:1) (3OAR181), EC 1.1.1.100
   H+ + 3-oxo-cis-vacc-11-enoyl-[acyl-carrier protein] + NADPH -> NADP+ + (R)-3-hydroxy-cis-vacc-11-enoyl-[acyl-carrier protein]  (cytoplasm)
   Genes: G_QKI71824__46__1 [QKI71824.1] or G_QKI72447__46__1 [QKI72447.1]
   MetaNetX MNXR94949

45. 3-hydroxyacyl-[acyl-carrier-protein] dehydratase (n-C18:1) (3HAD181), EC 4.2.1.61
   (R)-3-hydroxy-cis-vacc-11-enoyl-[acyl-carrier protein] -> Trans-3-cis-11-vacceoyl-[acyl-carrier protein] + H2O  (cytoplasm)
   Genes: G_QKI72790__46__1 [QKI72790.1]
   MetaNetX MNXR94884

46. Enoyl-[acyl-carrier-protein] reductase (NADH) (n-C18:1) (EAR181x), EC 1.3.1.9
   H+ + Trans-3-cis-11-vacceoyl-[acyl-carrier protein] + NADH -> NAD+ + Cis-octadec-11-enoyl-[acyl-carrier protein] (n-C18:1)  (cytoplasm)
   Genes: G_QKI71274__46__1 [QKI71274.1] or G_QKI72936__46__1 [QKI72936.1] or G_QKI69501__46__1 [QKI69501.1]
   MetaNetX MNXR97861

47. Enoyl-[acyl-carrier-protein] reductase (NADPH) (n-C18:1) (EAR181y), EC 1.3.1.10
   H+ + Trans-3-cis-11-vacceoyl-[acyl-carrier protein] + NADPH -> NADP+ + Cis-octadec-11-enoyl-[acyl-carrier protein] (n-C18:1)  (cytoplasm)
   Genes: G_QKI69501__46__1 [QKI69501.1]
   MetaNetX MNXR97862

48. Acyl-[acyl-carrier-protein] synthetase  (n-C16:1) (AACPS4)
   Hexadecenoate (n-C16:1) + ATP + Acyl carrier protein -> Cis-hexadec-9-enoyl-[acyl-carrier protein] (n-C16:1) + Diphosphate + AMP  (cytoplasm)
   Genes: G_QKI73764__46__1 [QKI73764.1]
   MetaNetX MNXR95143

49. Acyl-[acyl-carrier-protein] synthetase  (n-C18:1) (AACPS5)
   Octadecenoate (n-C18:1) + ATP + Acyl carrier protein -> Diphosphate + Cis-octadec-11-enoyl-[acyl-carrier protein] (n-C18:1) + AMP  (cytoplasm)
   Genes: G_QKI73764__46__1 [QKI73764.1]
   MetaNetX MNXR95144

50. Acyl-[acyl-carrier-protein] synthetase  (n-C10:0) (AACPS8), EC 6.2.1.20
   Decanoate (n-C10:0) + ATP + Acyl carrier protein -> Diphosphate + Decanoyl-ACP (n-C10:0ACP) + AMP  (cytoplasm)
   Genes: G_QKI72029__46__1 [QKI72029.1]
   MetaNetX MNXR95147

51. 3-oxoacyl-[acyl-carrier-protein] synthase (n-C12:0) (3OAS120), EC 2.3.1.86
   H+ + Decanoyl-ACP (n-C10:0ACP) + Malonyl-[acyl-carrier protein] -> 3-Oxododecanoyl-[acyl-carrier protein] + CO2 + Acyl carrier protein  (cytoplasm)
   Genes: G_QKI71825__46__1 [QKI71825.1]
   MetaNetX MNXR94955

52. 3-oxoacyl-[acyl-carrier-protein] reductase (n-C12:0) (3OAR120), EC 2.3.1.86, 2.3.1.-, 2.3.1.85, 1.1.1.100
   H+ + NADPH + 3-Oxododecanoyl-[acyl-carrier protein] <-> NADP+ + (R)-3-Hydroxydodecanoyl-[acyl-carrier protein]  (cytoplasm)
   Genes: G_QKI71824__46__1 [QKI71824.1]
   KEGG R04964; MetaNetX MNXR94942

53. 3-hydroxyacyl-[acyl-carrier-protein] dehydratase (n-C12:0) (3HAD120), EC 2.3.1.85, 4.2.1.58, 4.2.1.60, 2.3.1.86, 4.2.1.61, 4.2.1.59, 2.3.1.-
   (R)-3-Hydroxydodecanoyl-[acyl-carrier protein] -> H2O + Trans-Dodec-2-enoyl-[acyl-carrier protein]  (cytoplasm)
   Genes: G_QKI72790__46__1 [QKI72790.1]
   KEGG R04965; MetaNetX MNXR94877

54. Enoyl-[acyl-carrier-protein] reductase (NADPH) (n-C12:0) (EAR120y), EC 2.3.1.86
   H+ + Trans-Dodec-2-enoyl-[acyl-carrier protein] + NADPH -> NADP+ + Dodecanoyl-ACP (n-C12:0ACP)  (cytoplasm)
   Genes: G_QKI69501__46__1 [QKI69501.1]
   MetaNetX MNXR97848

55. 3-oxoacyl-[acyl-carrier-protein] synthase (n-C14:0) (3OAS140), EC 2.3.1.86
   H+ + Dodecanoyl-ACP (n-C12:0ACP) + Malonyl-[acyl-carrier protein] -> 3-Oxotetradecanoyl-[acyl-carrier protein] + CO2 + Acyl carrier protein  (cytoplasm)
   Genes: G_QKI71825__46__1 [QKI71825.1]
   MetaNetX MNXR94957

56. 3-oxoacyl-[acyl-carrier-protein] reductase (n-C14:0) (3OAR140), EC 2.3.1.86, 2.3.1.-, 2.3.1.85, 1.1.1.100
   H+ + NADPH + 3-Oxotetradecanoyl-[acyl-carrier protein] <-> NADP+ + (R)-3-Hydroxytetradecanoyl-[acyl-carrier protein]  (cytoplasm)
   Genes: G_QKI71824__46__1 [QKI71824.1]
   KEGG R04566; MetaNetX MNXR94944

57. 3-hydroxyacyl-[acyl-carrier-protein] dehydratase (n-C14:0) (3HAD140), EC 2.3.1.85, 2.3.1.86, 4.2.1.61, 4.2.1.59, 2.3.1.-
   (R)-3-Hydroxytetradecanoyl-[acyl-carrier protein] -> H2O + Trans-Tetradec-2-enoyl-[acyl-carrier protein]  (cytoplasm)
   Genes: G_QKI72448__46__1 [QKI72448.1] or G_QKI72790__46__1 [QKI72790.1]
   KEGG R04568; MetaNetX MNXR94879

58. Enoyl-[acyl-carrier-protein] reductase (NADH) (n-C14:0) (EAR140x), EC 2.3.1.-
   H+ + Trans-Tetradec-2-enoyl-[acyl-carrier protein] + NADH -> NAD+ + Myristoyl-ACP (n-C14:0ACP)  (cytoplasm)
   Genes: G_QKI69501__46__1 [QKI69501.1]
   MetaNetX MNXR97851

59. Enoyl-[acyl-carrier-protein] reductase (NADPH) (n-C14:0) (EAR140y), EC 2.3.1.86
   H+ + Trans-Tetradec-2-enoyl-[acyl-carrier protein] + NADPH -> NADP+ + Myristoyl-ACP (n-C14:0ACP)  (cytoplasm)
   Genes: G_QKI69501__46__1 [QKI69501.1]
   MetaNetX MNXR97852

60. Acyl-[acyl-carrier-protein] synthetase  (n-C8:0) (AACPS9), EC 6.2.1.
   Octanoate (n-C8:0) + ATP + Acyl carrier protein -> Diphosphate + Octanoyl-ACP (n-C8:0ACP) + AMP  (cytoplasm)
   Genes: G_QKI73764__46__1 [QKI73764.1] and G_QKI71128__46__1 [QKI71128.1]
   MetaNetX MNXR95148

61. 3-oxoacyl-[acyl-carrier-protein] synthase (n-C10:0) (3OAS100), EC 2.3.1.86
   H+ + Octanoyl-ACP (n-C8:0ACP) + Malonyl-[acyl-carrier protein] -> 3-Oxodecanoyl-[acyl-carrier protein] + CO2 + Acyl carrier protein  (cytoplasm)
   Genes: G_QKI71825__46__1 [QKI71825.1]
   MetaNetX MNXR94954

62. 3-oxoacyl-[acyl-carrier-protein] reductase (n-C10:0) (3OAR100), EC 2.3.1.86, 2.3.1.-, 2.3.1.85, 1.1.1.100
   H+ + 3-Oxodecanoyl-[acyl-carrier protein] + NADPH <-> NADP+ + (R)-3-Hydroxydecanoyl-[acyl-carrier protein]  (cytoplasm)
   Genes: G_QKI71824__46__1 [QKI71824.1] or G_QKI72447__46__1 [QKI72447.1]
   KEGG R04534; MetaNetX MNXR94941

63. 3-hydroxyacyl-[acyl-carrier-protein] dehydratase (n-C10:0) (3HAD100), EC 2.3.1.85, 4.2.1.58, 4.2.1.60, 2.3.1.86, 4.2.1.61, 4.2.1.59, 2.3.1.-
   (R)-3-Hydroxydecanoyl-[acyl-carrier protein] -> Trans-Dec-2-enoyl-[acyl-carrier protein] + H2O  (cytoplasm)
   Genes: G_QKI72448__46__1 [QKI72448.1] or G_QKI72790__46__1 [QKI72790.1]
   KEGG R04535; MetaNetX MNXR94876

64. Enoyl-[acyl-carrier-protein] reductase (NADPH) (n-C10:0) (EAR100y), EC 2.3.1.86
   H+ + Trans-Dec-2-enoyl-[acyl-carrier protein] + NADPH -> NADP+ + Decanoyl-ACP (n-C10:0ACP)  (cytoplasm)
   Genes: G_QKI69501__46__1 [QKI69501.1]
   MetaNetX MNXR97846

65. Enoyl-[acyl-carrier-protein] reductase (NADH) (n-C10:0) (EAR100x), EC 2.3.1.-
   H+ + Trans-Dec-2-enoyl-[acyl-carrier protein] + NADH -> NAD+ + Decanoyl-ACP (n-C10:0ACP)  (cytoplasm)
   Genes: G_QKI69501__46__1 [QKI69501.1]
   MetaNetX MNXR97845

66. Acyl-[acyl-carrier-protein] synthetase  (n-C18:0) (AACPS6), EC 6.2.1.20
   Octadecanoate (n-C18:0) + ATP + Acyl carrier protein -> Diphosphate + Octadecanoyl-ACP (n-C18:0ACP) + AMP  (cytoplasm)
   Genes: G_QKI73764__46__1 [QKI73764.1]
   MetaNetX MNXR95145

67. Acyl-[acyl-carrier-protein] synthetase  (n-C12:0) (AACPS7), EC 6.2.1.
   ATP + Dodecanoate (n-C12:0) + Acyl carrier protein -> Diphosphate + Dodecanoyl-ACP (n-C12:0ACP) + AMP  (cytoplasm)
   Genes: G_QKI73764__46__1 [QKI73764.1]
   MetaNetX MNXR95146

68. Enoyl-[acyl-carrier-protein] reductase (NADH) (n-C12:0) (EAR120x), EC 2.3.1.-
   H+ + Trans-Dodec-2-enoyl-[acyl-carrier protein] + NADH -> NAD+ + Dodecanoyl-ACP (n-C12:0ACP)  (cytoplasm)
   Genes: G_QKI69501__46__1 [QKI69501.1]
   MetaNetX MNXR97847

69. Enoyl-[acyl-carrier-protein] reductase (NADPH) (n-C16:1) (EAR161y), EC 1.3.1.10
   H+ + Trans-3-cis-9-palmitoleoyl-[acyl-carrier protein] + NADPH -> Cis-hexadec-9-enoyl-[acyl-carrier protein] (n-C16:1) + NADP+  (cytoplasm)
   Genes: G_QKI69501__46__1 [QKI69501.1]
   MetaNetX MNXR97858

70. Fatty-acid-CoA ligase (octadecanoate transport via vectoral Co-A coupling) (FACOAL180t2pp)
   H+ [periplasm] + ATP [cytoplasm] + Octadecanoate (n-C18:0) [periplasm] + CoA [cytoplasm] -> H+ [cytoplasm] + Diphosphate [cytoplasm] + Stearoyl-CoA (n-C18:0CoA) [cytoplasm] + AMP [cytoplasm]
   Genes: G_QKI71375__46__1 [QKI71375.1] or G_QKI71440__46__1 [QKI71440.1] or G_QKI71519__46__1 [QKI71519.1] or G_QKI72584__46__1 [QKI72584.1] or G_QKI72596__46__1 [QKI72596.1] or G_QKI73258__46__1 [QKI73258.1] or G_QKI73171__46__1 [QKI73171.1] or G_QKI68214__46__1 [QKI68214.1] or G_QKI68479__46__1 [QKI68479.1] or G_QKI68741__46__1 [QKI68741.1] or G_QKI73551__46__1 [QKI73551.1] or G_QKI69006__46__1 [QKI69006.1] or G_QKI69284__46__1 [QKI69284.1] or G_QKI69284__46__1 [QKI69284.1] or G_QKI69423__46__1 [QKI69423.1] or G_QKI70168__46__1 [QKI70168.1] or G_QKI70311__46__1 [QKI70311.1]
   Rhea 51723, 51720; MetaNetX MNXR99167

71. Fatty-acid-CoA thioesterase (octadecanoate) (FACOAE180), EC 3.1.2.2
   H2O + Stearoyl-CoA (n-C18:0CoA) -> H+ + Octadecanoate (n-C18:0) + CoA  (cytoplasm)
   Genes: G_QKI71433__46__1 [QKI71433.1]
   Rhea 30142, 30140; KEGG R08174; MetaNetX MNXR99133

72. Undecaprenyl-diphosphatase (UDCPDP)
   Undecaprenyl diphosphate + H2O -> H+ + Phosphate + Undecaprenyl phosphate  (cytoplasm)
   Genes: G_QKI69602__46__1 [QKI69602.1] or G_QKI69088__46__1 [QKI69088.1]
   Rhea 17069, 17070; MetaNetX MNXR105042

73. Undecaprenyl-diphosphatase (periplasm) (UDCPDPpp)
   Undecaprenyl diphosphate + H2O -> H+ + Undecaprenyl phosphate + Phosphate  (periplasm)
   Genes: G_QKI69602__46__1 [QKI69602.1] or G_QKI69088__46__1 [QKI69088.1]
   Rhea 17069, 17070; MetaNetX MNXR105042

74. D-alanine-D-alanine ligase (reversible) (ALAALAr), EC 6.3.2.4
   ATP + 2 D-Alanine <-> H+ + ADP + Phosphate + D-Alanyl-D-alanine  (cytoplasm)
   Genes: G_QKI71357__46__1 [QKI71357.1]
   Rhea 11226, 11224; KEGG R01150; MetaNetX MNXR95678

75. 3-oxoacyl-[acyl-carrier-protein] synthase (n-C12:1) (3OAS121), EC 2.3.1.41
   H+ + Malonyl-[acyl-carrier protein] + Cis-dec-3-enoyl-[acyl-carrier protein] (n-C10:1) -> 3-oxo-cis-dodec-5-enoyl-[acyl-carrier protein] + CO2 + Acyl carrier protein  (cytoplasm)
   Genes: G_QKI72446__46__1 [QKI72446.1] or G_QKI72449__46__1 [QKI72449.1] or G_QKI70437__46__1 [QKI70437.1]
   MetaNetX MNXR94956

76. 3-oxoacyl-[acyl-carrier-protein] reductase (n-C12:1) (3OAR121), EC 1.1.1.100
   3-oxo-cis-dodec-5-enoyl-[acyl-carrier protein] + H+ + NADPH -> NADP+ + (R)-3-hydroxy-cis-dodec-5-enoyl-[acyl-carrier protein]  (cytoplasm)
   Genes: G_QKI71824__46__1 [QKI71824.1] or G_QKI72447__46__1 [QKI72447.1]
   MetaNetX MNXR94943

77. 3-hydroxyacyl-[acyl-carrier-protein] dehydratase (n-C12:1) (3HAD121), EC 4.2.1.61
   (R)-3-hydroxy-cis-dodec-5-enoyl-[acyl-carrier protein] -> Trans-3-cis-5-dodecenoyl-[acyl-carrier protein] + H2O  (cytoplasm)
   Genes: G_QKI72790__46__1 [QKI72790.1]
   MetaNetX MNXR94878

78. Enoyl-[acyl-carrier-protein] reductase (NADPH) (n-C12:1) (EAR121y), EC 1.3.1.10
   H+ + Trans-3-cis-5-dodecenoyl-[acyl-carrier protein] + NADPH -> NADP+ + Cis-dodec-5-enoyl-[acyl-carrier protein] (n-C12:1)  (cytoplasm)
   Genes: G_QKI69501__46__1 [QKI69501.1]
   MetaNetX MNXR97850

79. 3-oxoacyl-[acyl-carrier-protein] synthase (n-C14:1) (3OAS141), EC 2.3.1.41
   H+ + Cis-dodec-5-enoyl-[acyl-carrier protein] (n-C12:1) + Malonyl-[acyl-carrier protein] -> CO2 + 3-oxo-cis-myristol-7-eoyl-[acyl-carrier protein] + Acyl carrier protein  (cytoplasm)
   Genes: G_QKI72446__46__1 [QKI72446.1] or G_QKI72449__46__1 [QKI72449.1] or G_QKI70437__46__1 [QKI70437.1]
   MetaNetX MNXR94958

80. 3-oxoacyl-[acyl-carrier-protein] reductase (n-C14:1) (3OAR141), EC 1.1.1.100
   H+ + NADPH + 3-oxo-cis-myristol-7-eoyl-[acyl-carrier protein] -> NADP+ + (R)-3-hydroxy-cis-myristol-7-eoyl-[acyl-carrier protein]  (cytoplasm)
   Genes: G_QKI71824__46__1 [QKI71824.1] or G_QKI72447__46__1 [QKI72447.1]
   MetaNetX MNXR94945

81. 3-hydroxyacyl-[acyl-carrier-protein] dehydratase (n-C14:1) (3HAD141), EC 4.2.1.61
   (R)-3-hydroxy-cis-myristol-7-eoyl-[acyl-carrier protein] -> Trans-3-cis-7-myristoleoyl-[acyl-carrier protein] + H2O  (cytoplasm)
   Genes: G_QKI72790__46__1 [QKI72790.1]
   MetaNetX MNXR94880

82. Enoyl-[acyl-carrier-protein] reductase (NADPH) (n-C14:1) (EAR141y), EC 1.3.1.10
   H+ + Trans-3-cis-7-myristoleoyl-[acyl-carrier protein] + NADPH -> Cis-tetradec-7-enoyl-[acyl-carrier protein] (n-C14:1) + NADP+  (cytoplasm)
   Genes: G_QKI69501__46__1 [QKI69501.1]
   MetaNetX MNXR97854

83. Enoyl-[acyl-carrier-protein] reductase (NADH) (n-C14:1) (EAR141x), EC 1.3.1.9
   H+ + Trans-3-cis-7-myristoleoyl-[acyl-carrier protein] + NADH -> NAD+ + Cis-tetradec-7-enoyl-[acyl-carrier protein] (n-C14:1)  (cytoplasm)
   Genes: G_QKI71274__46__1 [QKI71274.1] or G_QKI72936__46__1 [QKI72936.1] or G_QKI69501__46__1 [QKI69501.1]
   MetaNetX MNXR97853

84. Enoyl-[acyl-carrier-protein] reductase (NADH) (n-C12:1) (EAR121x), EC 1.3.1.9
   H+ + Trans-3-cis-5-dodecenoyl-[acyl-carrier protein] + NADH -> NAD+ + Cis-dodec-5-enoyl-[acyl-carrier protein] (n-C12:1)  (cytoplasm)
   Genes: G_QKI71274__46__1 [QKI71274.1] or G_QKI72936__46__1 [QKI72936.1] or G_QKI69501__46__1 [QKI69501.1]
   MetaNetX MNXR97849

85. 3-oxoacyl-[acyl-carrier-protein] reductase (n-C4:0) (3OAR40), EC 1.1.1.100
   H+ + Acetoacetyl-ACP + NADPH <-> NADP+ + (3R)-3-Hydroxyacyl-[acyl-carrier protein]  (cytoplasm)
   Genes: G_QKI71824__46__1 [QKI71824.1] or G_QKI72447__46__1 [QKI72447.1]
   MetaNetX MNXR94950

86. 3-hydroxyacyl-[acyl-carrier-protein] dehydratase (n-C4:0) (3HAD40), EC 4.2.1.58
   (3R)-3-Hydroxyacyl-[acyl-carrier protein] -> H2O + But-2-enoyl-[acyl-carrier protein]  (cytoplasm)
   Genes: G_QKI72790__46__1 [QKI72790.1]
   MetaNetX MNXR94885

87. Enoyl-[acyl-carrier-protein] reductase (NADPH) (n-C4:0) (EAR40y), EC 2.3.1.86
   H+ + NADPH + But-2-enoyl-[acyl-carrier protein] -> Butyryl-ACP (n-C4:0ACP) + NADP+  (cytoplasm)
   Genes: G_QKI69501__46__1 [QKI69501.1]
   MetaNetX MNXR97864

88. 3-oxoacyl-[acyl-carrier-protein] synthase (n-C6:0) (3OAS60), EC 2.3.1.86
   H+ + Butyryl-ACP (n-C4:0ACP) + Malonyl-[acyl-carrier protein] -> 3-Oxohexanoyl-[acyl-carrier protein] + CO2 + Acyl carrier protein  (cytoplasm)
   Genes: G_QKI71825__46__1 [QKI71825.1]
   MetaNetX MNXR94963

89. 3-oxoacyl-[acyl-carrier-protein] reductase (n-C6:0) (3OAR60), EC 2.3.1.86, 2.3.1.-, 2.3.1.85, 1.1.1.100
   3-Oxohexanoyl-[acyl-carrier protein] + H+ + NADPH <-> NADP+ + (R)-3-Hydroxyhexanoyl-[acyl-carrier protein]  (cytoplasm)
   Genes: G_QKI71824__46__1 [QKI71824.1] or G_QKI72447__46__1 [QKI72447.1]
   KEGG R04953; MetaNetX MNXR94952

90. 3-hydroxyacyl-[acyl-carrier-protein] dehydratase (n-C6:0) (3HAD60), EC 2.3.1.85, 4.2.1.58, 2.3.1.86, 4.2.1.59, 2.3.1.-
   (R)-3-Hydroxyhexanoyl-[acyl-carrier protein] -> Trans-Hex-2-enoyl-[acyl-carrier protein] + H2O  (cytoplasm)
   Genes: G_QKI72448__46__1 [QKI72448.1] or G_QKI72790__46__1 [QKI72790.1]
   KEGG R04954; MetaNetX MNXR94887

91. Enoyl-[acyl-carrier-protein] reductase (NADPH) (n-C6:0) (EAR60y), EC 2.3.1.86
   H+ + Trans-Hex-2-enoyl-[acyl-carrier protein] + NADPH -> Hexanoyl-ACP (n-C6:0ACP) + NADP+  (cytoplasm)
   Genes: G_QKI69501__46__1 [QKI69501.1]
   MetaNetX MNXR97866

92. 3-oxoacyl-[acyl-carrier-protein] synthase (n-C8:0) (3OAS80), EC 2.3.1.86
   H+ + Hexanoyl-ACP (n-C6:0ACP) + Malonyl-[acyl-carrier protein] -> CO2 + 3-Oxooctanoyl-[acyl-carrier protein] + Acyl carrier protein  (cytoplasm)
   Genes: G_QKI71825__46__1 [QKI71825.1]
   MetaNetX MNXR94964

93. 3-oxoacyl-[acyl-carrier-protein] reductase (n-C8:0) (3OAR80), EC 2.3.1.86, 2.3.1.-, 2.3.1.85, 1.1.1.100
   H+ + NADPH + 3-Oxooctanoyl-[acyl-carrier protein] <-> (R)-3-Hydroxyoctanoyl-[acyl-carrier protein] + NADP+  (cytoplasm)
   Genes: G_QKI71824__46__1 [QKI71824.1] or G_QKI72447__46__1 [QKI72447.1]
   KEGG R04536; MetaNetX MNXR94953

94. 3-hydroxyacyl-[acyl-carrier-protein] dehydratase (n-C8:0) (3HAD80), EC 2.3.1.85, 4.2.1.58, 2.3.1.86, 4.2.1.61, 4.2.1.59, 2.3.1.-
   (R)-3-Hydroxyoctanoyl-[acyl-carrier protein] -> Trans-Oct-2-enoyl-[acyl-carrier protein] + H2O  (cytoplasm)
   Genes: G_QKI72790__46__1 [QKI72790.1]
   KEGG R04537; MetaNetX MNXR94888

95. Enoyl-[acyl-carrier-protein] reductase (NADPH) (n-C8:0) (EAR80y), EC 2.3.1.86
   H+ + Trans-Oct-2-enoyl-[acyl-carrier protein] + NADPH -> NADP+ + Octanoyl-ACP (n-C8:0ACP)  (cytoplasm)
   Genes: G_QKI69501__46__1 [QKI69501.1]
   MetaNetX MNXR97868

96. Enoyl-[acyl-carrier-protein] reductase (NADH) (n-C8:0) (EAR80x), EC 2.3.1.-
   H+ + Trans-Oct-2-enoyl-[acyl-carrier protein] + NADH -> NAD+ + Octanoyl-ACP (n-C8:0ACP)  (cytoplasm)
   Genes: G_QKI69501__46__1 [QKI69501.1]
   MetaNetX MNXR97867

97. Enoyl-[acyl-carrier-protein] reductase (NADH) (n-C6:0) (EAR60x), EC 2.3.1.-
   H+ + Trans-Hex-2-enoyl-[acyl-carrier protein] + NADH -> Hexanoyl-ACP (n-C6:0ACP) + NAD+  (cytoplasm)
   Genes: G_QKI69501__46__1 [QKI69501.1]
   MetaNetX MNXR97865

98. Enoyl-[acyl-carrier-protein] reductase (NADH) (n-C4:0) (EAR40x), EC 2.3.1.-
   H+ + But-2-enoyl-[acyl-carrier protein] + NADH -> NAD+ + Butyryl-ACP (n-C4:0ACP)  (cytoplasm)
   Genes: G_QKI69501__46__1 [QKI69501.1]
   MetaNetX MNXR97863

99. ?-D-xyloside xylohydrolase (XYHDL)
   Isoprimeverose + H2O -> D-Glucose + D-Xylose  (cytoplasm)
   Genes: G_QKI71378__46__1 [QKI71378.1]

100. Glutamine-fructose-6-phosphate transaminase (GF6PTA), EC 2.6.1.16
   L-Glutamine + D-Fructose 6-phosphate -> L-Glutamate + D-Glucosamine 6-phosphate  (cytoplasm)
   Genes: G_QKI70816__46__1 [QKI70816.1]
   MetaNetX MNXR100107

101. Glutamate racemase (GLUR), EC 5.1.1.3
   D-Glutamate <-> L-Glutamate  (cytoplasm)
   Genes: G_QKI69570__46__1 [QKI69570.1]
   Rhea 12813, 12814; KEGG R00260; MetaNetX MNXR100288

102. Fatty-acid-CoA ligase (octanoate transport via vectoral Co-A coupling) (FACOAL80t2pp)
   H+ [periplasm] + ATP [cytoplasm] + Octanoate (n-C8:0) [periplasm] + CoA [cytoplasm] -> H+ [cytoplasm] + Octanoyl-CoA (n-C8:0CoA) [cytoplasm] + Diphosphate [cytoplasm] + AMP [cytoplasm]
   Genes: G_QKI69423__46__1 [QKI69423.1] or G_QKI69006__46__1 [QKI69006.1]
   Rhea 51824, 51825; MetaNetX MNXR99206

103. Fatty-acid-CoA ligase (hexanoate transport via vectoral Co-A coupling) (FACOAL60t2pp)
   H+ [periplasm] + ATP [cytoplasm] + Hexanoate (n-C6:0) [periplasm] + CoA [cytoplasm] -> H+ [cytoplasm] + Diphosphate [cytoplasm] + Hexanoyl-CoA (n-C6:0CoA) [cytoplasm] + AMP [cytoplasm]
   Genes: G_QKI69423__46__1 [QKI69423.1] or G_QKI69006__46__1 [QKI69006.1]
   MetaNetX MNXR99204

104. Fatty-acid-CoA ligase (decanoate transport via vectoral Co-A coupling) (FACOAL100t2pp)
   H+ [periplasm] + ATP [cytoplasm] + CoA [cytoplasm] + Decanoate (n-C10:0) [periplasm] -> H+ [cytoplasm] + Diphosphate [cytoplasm] + Decanoyl-CoA (n-C10:0CoA) [cytoplasm] + AMP [cytoplasm]
   Genes: G_QKI69423__46__1 [QKI69423.1] or G_QKI69006__46__1 [QKI69006.1]
   MetaNetX MNXR99142

105. Fatty-acid-CoA thioesterase (decanoate) (FACOAE100), EC 3.1.2.2
   H2O + Decanoyl-CoA (n-C10:0CoA) -> Decanoate (n-C10:0) + H+ + CoA  (cytoplasm)
   Genes: G_QKI72929__46__1 [QKI72929.1]
   MetaNetX MNXR99127

106. Fatty-acid-CoA ligase (dodecanoate transport via vectoral Co-A coupling) (FACOAL120t2pp)
   H+ [periplasm] + ATP [cytoplasm] + Dodecanoate (n-C12:0) [periplasm] + CoA [cytoplasm] -> H+ [cytoplasm] + Dodecanoyl-CoA (n-C12:0CoA) [cytoplasm] + Diphosphate [cytoplasm] + AMP [cytoplasm]
   Genes: G_QKI69423__46__1 [QKI69423.1] or G_QKI69006__46__1 [QKI69006.1]
   MetaNetX MNXR99144

107. Fatty-acid-CoA thioesterase (dodecanoate) (FACOAE120), EC 3.1.2.2
   Dodecanoyl-CoA (n-C12:0CoA) + H2O -> H+ + Dodecanoate (n-C12:0) + CoA  (cytoplasm)
   MetaNetX MNXR99128

108. Fatty-acid-CoA ligase (octadecenoate transport via vectoral Co-A coupling) (FACOAL181t2pp)
   Octadecenoate (n-C18:1) [periplasm] + H+ [periplasm] + ATP [cytoplasm] + CoA [cytoplasm] -> H+ [cytoplasm] + Octadecenoyl-CoA (n-C18:1CoA) [cytoplasm] + Diphosphate [cytoplasm] + AMP [cytoplasm]
   Genes: G_QKI69423__46__1 [QKI69423.1] or G_QKI69006__46__1 [QKI69006.1]
   MetaNetX MNXR99173

109. Fatty-acid-CoA ligase (tetradecenoate transport via vectoral Co-A coupling) (FACOAL141t2pp)
   H+ [periplasm] + ATP [cytoplasm] + Tetradecenoate (n-C14:1) [periplasm] + CoA [cytoplasm] -> H+ [cytoplasm] + Tetradecenoyl-CoA (n-C14:1CoA) [cytoplasm] + Diphosphate [cytoplasm] + AMP [cytoplasm]
   Genes: G_QKI69423__46__1 [QKI69423.1] or G_QKI69006__46__1 [QKI69006.1]
   MetaNetX MNXR99149

110. Fatty-acid-CoA ligase (hexadecenoate transport via vectoral Co-A coupling) (FACOAL161t2pp)
   H+ [periplasm] + ATP [cytoplasm] + CoA [cytoplasm] + Hexadecenoate (n-C16:1) [periplasm] -> H+ [cytoplasm] + Hexadecenoyl-CoA (n-C16:1CoA) [cytoplasm] + Diphosphate [cytoplasm] + AMP [cytoplasm]
   Genes: G_QKI69423__46__1 [QKI69423.1] or G_QKI69006__46__1 [QKI69006.1]
   MetaNetX MNXR99158

111. Fatty-acid-CoA thioesterase (hexadecenoate) (FACOAE161)
   Hexadecenoyl-CoA (n-C16:1CoA) + H2O -> H+ + Hexadecenoate (n-C16:1) + CoA  (cytoplasm)
   Genes: G_QKI70892__46__1 [QKI70892.1]
   MetaNetX MNXR99132

112. DTDP-4-dehydrorhamnose reductase (TDPDRR), EC 1.1.1.133
   H+ + NADPH + DTDP-4-dehydro-6-deoxy-L-mannose -> NADP+ + DTDP-L-rhamnose  (cytoplasm)
   Genes: G_QKI72379__46__1 [QKI72379.1]
   Rhea 21796, 21797; KEGG R02777; MetaNetX MNXR104760

113. Glucose-1-phosphate thymidylyltransferase (G1PTT), EC 2.7.7.24
   H+ + DTTP + D-Glucose 1-phosphate -> Diphosphate + DTDPglucose  (cytoplasm)
   Genes: G_QKI71413__46__1 [QKI71413.1]
   Rhea 15226, 15227; KEGG R02328; MetaNetX MNXR99846